Opt224308_1_SEED_model (taylor-oconnell/gapfilling_metabolic_networks): Folate biosynthesis
Organism: Bacillus subtilis subsp. subtilis str. 168
15 reactions and 15 genes.
The model file names no subsystems; reactions are grouped by the subsystem or pathway that their identifiers have in BiGG, VMH, KEGG or MetaCyc, so a group may be only a fragment of its pathway.

reaction | equation | compartment | EC | gene rule | PMID
rxn01314_c0: NADPH:6,7-dihydropteridine oxidoreductase | H+ + Dihydrobiopterin + NADPH <-> NADP + Tetrahydrobiopterin | cytosol | 1.5.1.34 | 0000000.0.peg.1959 or 0000000.0.peg.548 or 0000000.0.peg.566 or 0000000.0.peg.783 | -
rxn01313_c0: NADH:6,7-dihydropteridine oxidoreductase | H+ + Dihydrobiopterin + NADH <-> Tetrahydrobiopterin + NAD | cytosol | 1.5.1.34 | 0000000.0.peg.1959 or 0000000.0.peg.548 or 0000000.0.peg.566 or 0000000.0.peg.783 | -
rxn01257_c0: chorismate:L-glutamine aminotransferase | L-Glutamine + Chorismate <-> ADC + L-Glutamate | cytosol | 2.6.1.85 | 0000000.0.peg.74 and 0000000.0.peg.75 | -
rxn01603_c0: 7,8-dihydropteroate:L-glutamate ligase (ADP-forming) | Dihydropteroate + ATP + L-Glutamate -> H+ + Dihydrofolate + Phosphate + ADP | cytosol | 6.3.2.17 | 0000000.0.peg.2811 | -
rxn00689_c0: Tetrahydrofolate:L-glutamate gamma-ligase (ADP-forming) | ATP + Tetrahydrofolate + L-Glutamate -> H+ + Phosphate + THF-L-glutamate + ADP | cytosol | 6.3.2.17 | 0000000.0.peg.2811 | -
rxn03841_c0: 4-amino-4-deoxychorismate pyruvate-lyase | ADC -> H+ + Pyruvate + ABEE | cytosol | 4.1.3.38 | 0000000.0.peg.76 | -
rxn02200_c0: 2-Amino-4-hydroxy-6-hydroxymethyl-7,8-dihydropteridine:4- | 6-hydroxymethyl dihydropterin + ABEE <-> Dihydropteroate + H2O | cytosol | 2.5.1.15 | 0000000.0.peg.77 | -
rxn02201_c0: 2-Amino-4-hydroxy-6-hydroxymethyl-7,8-dihydropteridine- | 2-Amino-4-hydroxy-6-hydroxymethyl-7-8-dihydropteridinediphosphate + ABEE -> Dihydropteroate + PPi | cytosol | 2.5.1.15 | 0000000.0.peg.77 | -
rxn00302_c0: GTP 7,8-8,9-dihydrolase | H2O + GTP -> Formamidopyrimidine nucleoside triphosphate | cytosol | 3.5.4.16 | 0000000.0.peg.2282 or 0000000.0.peg.335 | -
rxn03419_c0: Formamidopyrimidine nucleoside triphosphate 7,8-8,9-dihydrolase | H2O + Formamidopyrimidine nucleoside triphosphate <-> H+ + 2,5-Diaminopyrimidine nucleoside triphosphate + Formate | cytosol | 3.5.4.16 | 0000000.0.peg.2282 or 0000000.0.peg.335 | -
rxn03421_c0: GTP 7,8-8,9-dihydrolase | 2,5-Diaminopyrimidine nucleoside triphosphate <-> 2,5-Diamino-6-(5'-triphosphoryl-3',4'-trihydroxy-2'-oxopentyl)- amino-4-oxopyrimidine | cytosol | 6.-.-.- | 0000000.0.peg.2282 or 0000000.0.peg.335 | -
rxn03174_c0: 2-Amino-4-hydroxy-6-(erythro-1,2,3-trihydroxypropyl) | 2,5-Diamino-6-(5'-triphosphoryl-3',4'-trihydroxy-2'-oxopentyl)- amino-4-oxopyrimidine -> H2O + 7,8-Dihydroneopterin 3'-triphosphate | cytosol | 3.5.4.16 | 0000000.0.peg.2282 or 0000000.0.peg.335 | -
rxn03167_c0: 2-Amino-4-hydroxy-6-(erythro-1,2,3-trihydroxypropyl) | 3 H2O + 7,8-Dihydroneopterin 3'-triphosphate -> 3 H+ + 3 Phosphate + Dihydroneopterin | cytosol | 3.1.3.1 | 0000000.0.peg.574 or 0000000.0.peg.941 | -
rxn02504_c0: 2-Amino-4-hydroxy-6-(D-erythro-1,2,3-trihydroxypropyl)-7,8- | Dihydroneopterin <-> 6-hydroxymethyl dihydropterin + Glycolaldehyde | cytosol | 4.1.2.25 | 0000000.0.peg.78 | -
rxn02503_c0: ATP:2-amino-4-hydroxy-6-hydroxymethyl-7,8-dihydropteridine | 6-hydroxymethyl dihydropterin + ATP <-> AMP + 2-Amino-4-hydroxy-6-hydroxymethyl-7-8-dihydropteridinediphosphate | cytosol | 2.7.6.3 | 0000000.0.peg.79 | -

Genes: 0000000.0.peg.2811, 0000000.0.peg.2282, 0000000.0.peg.335, 0000000.0.peg.574, 0000000.0.peg.941, 0000000.0.peg.77, 0000000.0.peg.1959, 0000000.0.peg.548, 0000000.0.peg.566, 0000000.0.peg.783, 0000000.0.peg.74, 0000000.0.peg.75, 0000000.0.peg.79, 0000000.0.peg.78, 0000000.0.peg.76